Protein export - Pseudomonas sp. DY-1
KEGG pathway psdy03060
Organism: Pseudomonas sp. DY-1 (Prokaryotes > Bacteria > other Gammaproteobacteria > Pseudomonas)
The steps and any description are KEGG's general ones. This genome's genes are matched to them by orthology.
Only part of this genome's gene assignments is listed here.
Class: Genetic Information Processing > Folding, sorting and degradation

The protein export is the active transport of proteins from the cytoplasm to the exterior of the cell, or to the periplasmic compartment in Gram-negative bacteria. The sec dependent pathway is the general protein export system that transports newly synthesized proteins into or across the cell membrane. The translocation channel is formed from a conserved trimeric membrane protein complex, called the Sec61/SecY complex. The twin-arginine translocation (Tat) pathway is another protein transport system that transports folded proteins in bacteria, archaea, and chloroplasts. Many Tat systems comprise three functionally different membrane proteins, TatA, TatB, and TatC, but TatA and TatE seem to have overlapping functions, with TatA having by far the more important role.

Genes:
* ffs (D6Z43_10330): signal recognition particle 4.5S RNA [K01983]
* secE (D6Z43_16980): preprotein translocase subunit SecE [K03073]
* secG (D6Z43_23995): preprotein translocase subunit SecG [K03075]
* secY (D6Z43_16815): preprotein translocase subunit SecY [K03076]
* yajC (D6Z43_14200): preprotein translocase subunit YajC [K03210]
